A KEGG organism pathway
Organism: Mannheimia glucosida (Prokaryotes > Bacteria > other Gammaproteobacteria > Mannheimia)
The steps and any description are KEGG's general ones. This genome's genes are matched to them by orthology.
Only part of this genome's gene assignments is listed here.

Reaction sequence 1
1. beta-D-Glucose 6-phosphate => D-Glucono-1,5-lactone 6-phosphate. beta-D-Glucose 6-phosphate + NADP+ <=> D-Glucono-1,5-lactone 6-phosphate + NADPH + H+ (R02736, EC 1.1.1.363, 1.1.1.49). Catalysed by glucose-6-phosphate 1-dehydrogenase: zwf (ACJ7Z2_00575). Alternatively: beta-D-Glucose 6-phosphate + NAD+ <=> D-Glucono-1,5-lactone 6-phosphate + NADH + H+ (R10907, EC 1.1.1.363). Catalysed by glucose-6-phosphate 1-dehydrogenase: zwf.
2. D-Glucono-1,5-lactone 6-phosphate => 6-Phospho-D-gluconate. D-Glucono-1,5-lactone 6-phosphate + H2O <=> 6-Phospho-D-gluconate (R02035, EC 3.1.1.31). Catalysed by 6-phosphogluconolactonase: pgl (ACJ7Z2_00570).
3. 6-Phospho-D-gluconate => D-Ribulose 5-phosphate. 6-Phospho-D-gluconate + NADP+ <=> D-Ribulose 5-phosphate + CO2 + NADPH + H+ (R01528, EC 1.1.1.44). Catalysed by 6-phosphogluconate dehydrogenase: gnd (ACJ7Z2_00550). Alternatively: 6-Phospho-D-gluconate + NAD+ <=> D-Ribulose 5-phosphate + CO2 + NADH + H+ (R10221, EC 1.1.1.343). Catalysed by 6-phosphogluconate dehydrogenase: gnd.

Reaction sequence 2
1. L-Serine => O-Acetyl-L-serine. L-Serine + Acetyl-CoA <=> O-Acetyl-L-serine + CoA (R00586, EC 2.3.1.30). Catalysed by serine O-acetyltransferase: cysE (ACJ7Z2_00710).
2. O-Acetyl-L-serine + Hydrogen sulfide => L-Cysteine. O-Acetyl-L-serine + Hydrogen sulfide <=> L-Cysteine + Acetate (R00897, EC 2.5.1.47). Catalysed by cysteine synthase: cysK (ACJ7Z2_10280).

Reaction sequence 3 (genes listed for only part of it)
1. Oxaloacetate + Acetyl-CoA <=> Citrate. Reaction R00351.
2. Citrate => Isocitrate. Citrate <=> cis-Aconitate + H2O (R01325, EC 4.2.1.3). Catalysed by aconitate hydratase 2 / 2-methylisocitrate dehydratase: acnB (ACJ7Z2_08155). Then: Isocitrate <=> cis-Aconitate + H2O (R01900, EC 4.2.1.3). Catalysed by aconitate hydratase 2 / 2-methylisocitrate dehydratase: acnB. Alternatively: Citrate <=> Isocitrate (R01324, EC 4.2.1.3). Catalysed by aconitate hydratase 2 / 2-methylisocitrate dehydratase: acnB.
3. Isocitrate => 2-Oxoglutarate. Isocitrate + NADP+ <=> Oxalosuccinate + NADPH + H+ (R01899, EC 1.1.1.42). Catalysed by isocitrate dehydrogenase: icd (ACJ7Z2_08160). Then: Oxalosuccinate <=> 2-Oxoglutarate + CO2 (R00268, EC 1.1.1.42). Catalysed by isocitrate dehydrogenase: icd. Alternatively: Isocitrate + NADP+ <=> 2-Oxoglutarate + CO2 + NADPH + H+ (R00267, EC 1.1.1.42). Catalysed by isocitrate dehydrogenase: icd.

Reaction sequence 4 (genes listed for only part of it)
1. Glycerone phosphate <=> D-Glyceraldehyde 3-phosphate. D-Glyceraldehyde 3-phosphate <=> Glycerone phosphate (R01015, EC 5.3.1.1). Catalysed by triosephosphate isomerase (TIM): tpiA (ACJ7Z2_00810).
2. D-Glyceraldehyde 3-phosphate <=> 3-Phospho-D-glyceroyl phosphate. D-Glyceraldehyde 3-phosphate + Orthophosphate + NAD+ <=> 3-Phospho-D-glyceroyl phosphate + NADH + H+ (R01061, EC 1.2.1.12). Catalysed by glyceraldehyde 3-phosphate dehydrogenase (phosphorylating): gap (ACJ7Z2_08685).
3. 3-Phospho-D-glyceroyl phosphate <=> 3-Phospho-D-glycerate. Reaction R01512.
4. 3-Phospho-D-glycerate <=> 2-Phospho-D-glycerate. 2-Phospho-D-glycerate <=> 3-Phospho-D-glycerate (R01518, EC 5.4.2.11). Catalysed by 2,3-bisphosphoglycerate-dependent phosphoglycerate mutase: ACJ7Z2_09055.
5. 2-Phospho-D-glycerate <=> Phosphoenolpyruvate. Reaction R00658.
6. Phosphoenolpyruvate => Pyruvate. ATP + Pyruvate <=> ADP + Phosphoenolpyruvate (R00200, EC 2.7.1.40). Catalysed by pyruvate kinase: pyk (ACJ7Z2_10765).

Reaction sequence 5 (genes listed for only part of it)
1. 3-Phospho-D-glycerate => 3-Phosphonooxypyruvate. Reaction R01513.
2. 3-Phosphonooxypyruvate => O-Phospho-L-serine. O-Phospho-L-serine + 2-Oxoglutarate <=> 3-Phosphonooxypyruvate + L-Glutamate (R04173, EC 2.6.1.52). Catalysed by phosphoserine aminotransferase: serC (ACJ7Z2_07600).
3. O-Phospho-L-serine => L-Serine. O-Phospho-L-serine + H2O <=> L-Serine + Orthophosphate (R00582, EC 3.1.3.3). Catalysed by phosphoserine phosphatase: serB (ACJ7Z2_11335).

Further reactions
  Acetyl-CoA => Malonyl-CoA. ATP + Acetyl-CoA + HCO3- <=> ADP + Orthophosphate + Malonyl-CoA (R00742, EC 6.4.1.2). Catalysed by acetyl-CoA carboxylase, biotin carboxylase subunit: accC (ACJ7Z2_03555); acetyl-CoA carboxylase carboxyl transferase subunit beta: accD (ACJ7Z2_08235).
  Succinate <=> Fumarate. Quinone + Succinate <=> Hydroquinone + Fumarate (R02164, EC 1.3.5.1). Catalysed by succinate dehydrogenase flavoprotein subunit: frdA (ACJ7Z2_02090).
  Fumarate <=> (S)-Malate. (S)-Malate <=> Fumarate + H2O (R01082, EC 4.2.1.2). Catalysed by fumarate hydratase, class II: fumC (ACJ7Z2_02000).
  Phosphoenolpyruvate => Oxaloacetate. Orthophosphate + Oxaloacetate <=> H2O + Phosphoenolpyruvate + CO2 (R00345, EC 4.1.1.31). Catalysed by phosphoenolpyruvate carboxylase: ppc (ACJ7Z2_09270).
  Succinate <=> Succinyl-CoA. ATP + Succinate + CoA <=> ADP + Orthophosphate + Succinyl-CoA (R00405, EC 6.2.1.5). Catalysed by succinyl-CoA synthetase alpha subunit: sucD (ACJ7Z2_08805); succinyl-CoA synthetase beta subunit: sucC (ACJ7Z2_08800).
  D-Ribose 5-phosphate <=> D-Ribulose 5-phosphate (R01056, EC 5.3.1.6). Catalysed by ribose 5-phosphate isomerase A: rpiA (ACJ7Z2_04365).
  D-Fructose 6-phosphate => D-Fructose 1,6-bisphosphate. ATP + D-Fructose 6-phosphate <=> ADP + D-Fructose 1,6-bisphosphate (R00756, EC 2.7.1.11). Catalysed by 6-phosphofructokinase 1: pfkA (ACJ7Z2_09550).
  Glycine => Ammonia. Glycine + Tetrahydrofolate + NAD+ <=> 5,10-Methylenetetrahydrofolate + Ammonia + CO2 + NADH + H+ (R01221, EC 1.4.1.27). Catalysed by dihydrolipoyl dehydrogenase: lpdA (ACJ7Z2_07535).
  Acetyl phosphate <=> Acetyl-CoA. Acetyl-CoA + Orthophosphate <=> CoA + Acetyl phosphate (R00230, EC 2.3.1.8). Catalysed by phosphate acetyltransferase: pta (ACJ7Z2_08105).
  10-Formyltetrahydrofolate => 5,10-Methenyltetrahydrofolate. 5,10-Methenyltetrahydrofolate + H2O <=> 10-Formyltetrahydrofolate + H+ (R01655, EC 3.5.4.9). Catalysed by methylenetetrahydrofolate dehydrogenase (NADP+) / methenyltetrahydrofolate cyclohydrolase: folD (ACJ7Z2_09565).
  5,10-Methenyltetrahydrofolate => 5,10-Methylenetetrahydrofolate. 5,10-Methylenetetrahydrofolate + NADP+ <=> 5,10-Methenyltetrahydrofolate + NADPH (R01220, EC 1.5.1.5). Catalysed by methylenetetrahydrofolate dehydrogenase (NADP+) / methenyltetrahydrofolate cyclohydrolase: folD.
  2-Dehydro-3-deoxy-6-phospho-D-gluconate <=> D-Glyceraldehyde 3-phosphate + Pyruvate (R05605, EC 4.1.2.14). Catalysed by 2-dehydro-3-deoxyphosphogluconate aldolase / (4S)-4-hydroxy-2-oxoglutarate aldolase: ACJ7Z2_01820.
  Dihydrolipoylprotein => Lipoylprotein. Dihydrolipoylprotein + NAD+ <=> Lipoylprotein + NADH + H+ (R03815, EC 1.8.1.4). Catalysed by dihydrolipoyl dehydrogenase: lpdA.
  (Z)-But-2-ene-1,2,3-tricarboxylate <=> (2S,3R)-3-Hydroxybutane-1,2,3-tricarboxylate. (2S,3R)-3-Hydroxybutane-1,2,3-tricarboxylate <=> (Z)-But-2-ene-1,2,3-tricarboxylate + H2O (R04425, EC 4.2.1.99). Catalysed by aconitate hydratase 2 / 2-methylisocitrate dehydratase: acnB.
  Pyruvate => Acetyl-CoA. Pyruvate + CoA + NAD+ <=> Acetyl-CoA + CO2 + NADH + H+ (R00209, EC 1.2.1.104). Catalysed by pyruvate dehydrogenase E1 component: aceE (ACJ7Z2_07525); dihydrolipoyl dehydrogenase: lpdA; pyruvate dehydrogenase E2 component (dihydrolipoyllysine-residue acetyltransferase): aceF (ACJ7Z2_07530).
  2-Oxoglutarate => Succinyl-CoA. 2-Oxoglutarate + CoA + NAD+ <=> Succinyl-CoA + CO2 + NADH + H+ (R08549, EC 1.2.1.105). Catalysed by 2-oxoglutarate dehydrogenase E1 component: sucA (ACJ7Z2_08790); dihydrolipoyl dehydrogenase: lpdA; 2-oxoglutarate dehydrogenase E2 component (dihydrolipoamide succinyltransferase): odhB (ACJ7Z2_08795).
  L-Serine => Ammonia + Pyruvate. L-Serine <=> Pyruvate + Ammonia (R00220, EC 4.3.1.19). Catalysed by threonine dehydratase: ilvA (ACJ7Z2_04355).

Name of this pathway: Carbon metabolism - Mannheimia glucosida
KEGG pathway mglu01200
Class: Pathway map

Modules complete in this genome
  Cysteine biosynthesis, serine => cysteine (M00021)
  Citrate cycle, first carbon oxidation, oxaloacetate => 2-oxoglutarate (M00010)
  Pentose phosphate pathway, oxidative phase, glucose-6P => ribulose-5P (M00006)
  Pentose phosphate pathway, non-oxidative phase, fructose-6P => ribose-5P (M00007)
  Phosphate acetyltransferase-acetate kinase pathway, acetyl-CoA => acetate (M00579)
  Pyruvate oxidation, pyruvate => acetyl-CoA (M00307)
